Pentose and glucuronate interconversions in Escherichia coli DEC5C
Subsystem of AGORA2 Escherichia coli DEC5C, a genome-scale metabolic model of Escherichia coli DEC5C, version 2.01. It holds 30 reactions and 50 genes.

1. arabinose-5-phosphate isomerase, EC 5.3.1.13
   D-ribulose 5-phosphate(2-) ⇌ D-Arabinose 5-phosphate  (cytosol)
   Genes: BC01_RS20055 or BC01_RS17905

2. D-arabitol dehydrogenase, EC 1.1.1.11
   D-Arabitol + NAD+ ⇌ H+ + NADH + D-xylulose  (cytosol)
   Genes: (WP_001003646.1 or BC01_RS13560) or (WP_001003646.1 or BC01_RS13560)

3. xylose isomerase, EC 5.3.1.5
   aldehydo-D-xylose ⇌ D-xylulose  (cytosol)
   Genes: (BC01_RS22205 or WP_001149589.1) or (BC01_RS25060 or WP_000789986.1)

4. L-Arabitol:NAD+ 1-oxidoreductase
   L-arabinitol + NAD+ ⇌ L-arabinose + H+ + NADH  (cytosol)
   Genes: WP_001186359.1

5. L-arabinitol:NADP oxidoreductase, EC 1.1.1.21
   L-arabinitol + NADP+ ⇌ L-arabinose + H+ + NADPH  (cytosol)
   Genes: WP_001186359.1

6. L-arabinose isomerase, EC 5.3.1.4
   L-arabinose ⇌ L-Ribulose  (cytosol)
   Genes: (BC01_RS00775 or WP_000151715.1) or (WP_001170658.1 or BC01_RS10550 or BC01_RS13255)

7. altronate hydrolase, EC 4.2.1.7
   D-Altronate → 2-Dehydro-3-deoxy-D-gluconate + H2O  (cytosol)
   Genes: WP_001199352.1 or BC01_RS19520

8. 2-dehydro-3-deoxygluconokinase, EC 2.7.1.178, 2.7.1.45
   2-Dehydro-3-deoxy-D-gluconate + ATP → 2-Dehydro-3-deoxy-D-gluconate 6-phosphate + ADP + H+  (cytosol)
   Genes: BC01_RS21965

9. 2-deoxy-D-gluconate 3-dehydrogenase
   2-Dehydro-3-deoxy-D-gluconate + NAD+ ⇌ 2,5-Diketo-3-deoxy-D-gluconate + H+ + NADH  (cytosol)
   Genes: WP_033875657.1 or BC01_RS17805

10. ATP:D-glucuronate 1-phosphotransferase
   ATP + D-glucuronate ⇌ 1-Phospho-alpha-D-glucuronate + ADP  (cytosol)
   Genes: BC01_RS13585

11. 2-deoxy-D-gluconate 3-dehydrogenase
   2-Deoxy-D-gluconate + NAD+ ⇌ 3-Dehydro-2-deoxy-D-gluconate + H+ + NADH  (cytosol)
   Genes: WP_033875657.1 or BC01_RS17805

12. D ribose aldose ketose isomerase
   D-ribose ⇌ D-ribulose  (cytosol)
   Genes: BC01_RS09010

13. ribitol dehydrogenase, EC 1.1.1.56
   NAD+ + D-ribitol ⇌ H+ + NADH + D-ribulose  (cytosol)
   Genes: (WP_001419125.1 or BC01_RS13575) or (BC01_RS13575 or WP_001419125.1)

14. L-Galactono-1,4-lactone:oxygen 3-oxidoreductase
   L-Galactono-1,4-lactone + O2 ⇌ L-ascorbate + Hydrogen peroxide + H+  (cytosol)
   Genes: WP_000853959.1

15. D-Galactono-1,4-lactone hydroxyacylhydrolase
   gamma-D-Galactonolactone + H2O ⇌ D-Galactonate + H+  (cytosol)
   Genes: WP_000635545.1

16. ATP:D-galacturonate 1-phosphotransferase
   ATP + D-Galacturonate ⇌ ADP + D-Galacturonate 1-phosphate  (cytosol)
   Genes: WP_001295424.1

17. glucuronate isomerase (D-glucuronate), EC 5.3.1.12
   D-glucuronate ⇌ D-Fructuronate  (cytosol)
   Genes: (WP_000187442.1 or BC01_RS19525) or WP_000586460.1

18. Mannonate oxidoreductase, EC 1.1.1.57
   D-Mannonate + NAD+ ⇌ D-Fructuronate + H+ + NADH  (cytosol)
   Genes: (BC01_RS26595 or WP_001091927.1 or BC01_RS04005) or WP_000208194.1

19. glucuronate isomerase (D-galacturonate), EC 5.3.1.12
   D-Galacturonate ⇌ D-Tagaturonate  (cytosol)
   Genes: (WP_000187442.1 or BC01_RS19525) or WP_000586460.1

20. tagaturonate reductase, EC 1.1.1.58
   D-Altronate + NAD+ ⇌ H+ + NADH + D-Tagaturonate  (cytosol)
   Genes: WP_000854633.1 or BC01_RS03880

21. 3-keto-L-gulonate 6-phosphate decarboxylase, EC 4.1.1.85
   3-keto-L-gulonate-6-phosphate + H+ → CO2 + L-Xylulose 5-phosphate  (cytosol)
   Genes: BC01_RS25970

22. L-ribulose-5-phosphate 3-epimerase, EC 5.1.3.22, 5.-.-.-
   L-Ribulose 5-phosphate ⇌ L-Xylulose 5-phosphate  (cytosol)
   Genes: 868157.3.4127_38.peg or 868157.3.5108_37.peg

23. lacaldehyde reductase (R-propane-1,2-diol forming), EC 1.1.1.77
   H+ + (R)-lactaldehyde + NADH ⇌ (R)-propane-1,2-diol + NAD+  (cytosol)
   Genes: WP_000013588.1 or BC01_RS17585

24. Lacaldehyde reductase (R-propane-1,2-diol forming), NADPH, EC 1.1.1.21
   H+ + (R)-lactaldehyde + NADPH ⇌ (R)-propane-1,2-diol + NADP+  (cytosol)
   Genes: WP_001186359.1

25. D-mannonate hydrolyase, EC 4.2.1.8
   D-Mannonate → 2-Dehydro-3-deoxy-D-gluconate + H2O  (cytosol)
   Genes: BC01_RS26590 or WP_000438582.1

26. ATP:D-ribulose-5-phosphate 1-phosphotransferase, EC 2.7.1.19
   ATP + D-ribulose 5-phosphate(2-) ⇌ ADP + H+ + D-Ribulose 1,5-bisphosphate  (cytosol)
   Genes: WP_001274677.1 or BC01_RS26980

27. L-ribulose-phosphate 4-epimerase, EC 5.1.3.4
   L-Ribulose 5-phosphate ⇌ D-xylulose 5-phosphate(2-)  (cytosol)
   Genes: WP_000888654.1 or BC01_RS00770

28. Rhamnulokinase, EC 2.7.1.5
   ATP + L-xylulose ⇌ ADP + H+ + L-Xylulose 1-phosphate  (cytosol)
   Genes: BC01_RS24270 or WP_000144081.1

29. UDP-glucose 4,6-hydro-lyase (UDP-4-dehydro-6-deoxy-D-glucose-forming)
   UDPglucose ⇌ H2O + UDP-4-dehydro-6-deoxy-D-glucose  (cytosol)
   Genes: BC01_RS26590 or WP_000438582.1

30. UDPglucoseNAD+ oxidoreductase, EC 1.1.1.22
   H2O + 2 NAD+ + UDPglucose ⇌ 3 H+ + 2 NADH + UDP-D-glucuronate  (cytosol)
   Genes: BC01_RS13130 or WP_000704876.1